Metabolic pathways - Paenibacillus durus (part 3 of 7)
KEGG pathway pdu01100
Organism: Paenibacillus durus (Prokaryotes > Bacteria > Bacilli > Paenibacillus)
Derived from the reference map by orthology, which does not show that the pathway is active here.

[Fatty acid biosynthesis, initiation (module M00082, complete in this genome)]
  Alternative to steps 3-4: Acetyl-CoA + Malonyl-[acyl-carrier protein] <=> Acetoacetyl-[acp]. Acetyl-CoA + Malonyl-[acyl-carrier protein] <=> Acetoacetyl-[acp] + CoA + CO2 (R10707, EC 2.3.1.180). Catalysed by 3-oxoacyl-[acyl-carrier-protein] synthase III: PDUR_13550, PDUR_14025, PDUR_14520, PDUR_15305, PDUR_19730.

[Heme biosynthesis, archaea, siroheme => heme (module M00847, complete in this genome)]
(1) Siroheme <=> 12,18-Didecarboxysiroheme. Siroheme <=> 12,18-Didecarboxysiroheme + 2 CO2 (R12000, EC 4.1.1.111). Catalysed by siroheme decarboxylase: PDUR_14785.
(2) 12,18-Didecarboxysiroheme <=> Fe-coproporphyrin III (R12001). Catalysed by Fe-coproporphyrin III synthase: PDUR_14795.
(3) Fe-coproporphyrin III <=> Heme. Fe-coproporphyrin III + 2 S-Adenosyl-L-methionine <=> Heme + 2 CO2 + 2 5'-Deoxyadenosine + 2 L-Methionine (R12002, EC 1.3.98.6). Catalysed by AdoMet-dependent heme synthase: PDUR_14790. Alternatively: Reaction R11522 (PDUR_21990), as in step 9 of module M00926.

[dTDP-L-Rha biosynthesis, Glc-1P => dTDP-L-Rha (module M00793, complete in this genome)]
(1) D-Glucose 1-phosphate <=> dTDP-glucose. dTTP + D-Glucose 1-phosphate <=> Diphosphate + dTDP-glucose (R02328, EC 2.7.7.24). Catalysed by glucose-1-phosphate thymidylyltransferase: PDUR_21610, PDUR_24935.
(2) dTDP-glucose <=> dTDP-4-oxo-6-deoxy-D-glucose. dTDP-glucose <=> dTDP-4-oxo-6-deoxy-D-glucose + H2O (R06513, EC 4.2.1.46). Catalysed by dTDP-glucose 4,6-dehydratase: PDUR_24845.
(3) dTDP-4-oxo-6-deoxy-D-glucose <=> dTDP-4-dehydro-beta-L-rhamnose (R06514, EC 5.1.3.13). Catalysed by dTDP-4-dehydrorhamnose 3,5-epimerase: PDUR_21435, PDUR_24940.
(4) dTDP-4-dehydro-beta-L-rhamnose <=> dTDP-L-rhamnose. dTDP-L-rhamnose + NADP+ <=> dTDP-4-dehydro-beta-L-rhamnose + NADPH + H+ (R02777, EC 1.1.1.133). Catalysed by dTDP-4-dehydrorhamnose reductase: PDUR_21345, PDUR_24840.

[Lipoic acid biosynthesis, plants and bacteria, octanoyl-ACP => dihydrolipoyl-E2/H (module M00881, complete in this genome)]
(1) Octanoyl-[acp] <=> [Lipoyl-carrier protein E2]-N6-octanoyl-L-lysine. Octanoyl-[acp] + Lipoyl-carrier protein E2 <=> [Lipoyl-carrier protein E2]-N6-octanoyl-L-lysine + Acyl-carrier protein (R12427, EC 2.3.1.181). Catalysed by lipoyl(octanoyl) transferase: PDUR_17945.
(2) [Lipoyl-carrier protein E2]-N6-octanoyl-L-lysine <=> Enzyme N6-(dihydrolipoyl)lysine. [Lipoyl-carrier protein E2]-N6-octanoyl-L-lysine + [Fe-S] cluster scaffold protein carrying a [4Fe-4S]2+ cluster + 2 S-Adenosyl-L-methionine + 2 Reduced [2Fe-2S] ferredoxin + 8 H+ <=> Enzyme N6-(dihydrolipoyl)lysine + [Fe-S] cluster scaffold protein + 2 Hydrogen sulfide + 4 Fe2+ + 2 L-Methionine + 2 5'-Deoxyadenosine + 2 Oxidized [2Fe-2S] ferredoxin (R12423, EC 2.8.1.8). Catalysed by lipoyl synthase: PDUR_22470.
(3) From the substrate of step 1: Octanoyl-[acp] <=> [Glycine cleavage system H]-N6-octanoyl-L-lysine. Octanoyl-[acp] + Glycine cleavage system H <=> [Glycine cleavage system H]-N6-octanoyl-L-lysine + Acyl-carrier protein (R12428, EC 2.3.1.181). Catalysed by lipoyl(octanoyl) transferase: PDUR_17945.
(4) [Glycine cleavage system H]-N6-octanoyl-L-lysine <=> Dihydrolipoylprotein. [Glycine cleavage system H]-N6-octanoyl-L-lysine + [Fe-S] cluster scaffold protein carrying a [4Fe-4S]2+ cluster + 2 S-Adenosyl-L-methionine + 2 Reduced [2Fe-2S] ferredoxin + 8 H+ <=> Dihydrolipoylprotein + [Fe-S] cluster scaffold protein + 2 Hydrogen sulfide + 4 Fe2+ + 2 L-Methionine + 2 5'-Deoxyadenosine + 2 Oxidized [2Fe-2S] ferredoxin (R12424, EC 2.8.1.8). Catalysed by lipoyl synthase: PDUR_22470.

[Thiamine salvage pathway, HMP/HET => TMP (module M00899, complete in this genome)]
(1) 5-(2-Hydroxyethyl)-4-methylthiazole <=> 4-Methyl-5-(2-phosphooxyethyl)thiazole. ATP + 5-(2-Hydroxyethyl)-4-methylthiazole <=> ADP + 4-Methyl-5-(2-phosphooxyethyl)thiazole (R04448, EC 2.7.1.50). Catalysed by hydroxyethylthiazole kinase: PDUR_13050.
(2) New starting compound: 4-Amino-5-hydroxymethyl-2-methylpyrimidine <=> 4-Amino-2-methyl-5-(phosphooxymethyl)pyrimidine. ATP + 4-Amino-5-hydroxymethyl-2-methylpyrimidine <=> ADP + 4-Amino-2-methyl-5-(phosphooxymethyl)pyrimidine (R03471, EC 2.7.1.49). Catalysed by hydroxymethylpyrimidine/phosphomethylpyrimidine kinase: PDUR_13045.
(3) 4-Amino-2-methyl-5-(phosphooxymethyl)pyrimidine <=> 4-Amino-5-hydroxymethyl-2-methylpyrimidine diphosphate. ATP + 4-Amino-2-methyl-5-(phosphooxymethyl)pyrimidine <=> ADP + 4-Amino-5-hydroxymethyl-2-methylpyrimidine diphosphate (R04509, EC 2.7.4.7). Catalysed by hydroxymethylpyrimidine/phosphomethylpyrimidine kinase: PDUR_13045.
(4) 4-Amino-5-hydroxymethyl-2-methylpyrimidine diphosphate + 4-Methyl-5-(2-phosphooxyethyl)thiazole <=> Thiamin monophosphate. 4-Amino-5-hydroxymethyl-2-methylpyrimidine diphosphate + 4-Methyl-5-(2-phosphooxyethyl)thiazole <=> Diphosphate + Thiamin monophosphate (R03223, EC 2.5.1.3). Catalysed by thiamine-phosphate pyrophosphorylase: thiE (PDUR_13040).

[Serine biosynthesis, glycerate-3P => serine (module M00020, complete in this genome)]
(1) 3-Phospho-D-glycerate <=> 3-Phosphonooxypyruvate. 3-Phospho-D-glycerate + NAD+ <=> 3-Phosphonooxypyruvate + NADH + H+ (R01513, EC 1.1.1.95). Catalysed by D-3-phosphoglycerate dehydrogenase / 2-oxoglutarate reductase: PDUR_17635.
(2) 3-Phosphonooxypyruvate <=> O-Phospho-L-serine. O-Phospho-L-serine + 2-Oxoglutarate <=> 3-Phosphonooxypyruvate + L-Glutamate (R04173, EC 2.6.1.52). Catalysed by phosphoserine aminotransferase: PDUR_09455.
(3) O-Phospho-L-serine <=> L-Serine. O-Phospho-L-serine + H2O <=> L-Serine + Orthophosphate (R00582, EC 3.1.3.3). Catalysed by phosphoserine phosphatase: PDUR_15715.

[C10-C20 isoprenoid biosynthesis, bacteria (module M00364, complete in this genome)]
(1) Dimethylallyl diphosphate + Isopentenyl diphosphate <=> Geranyl diphosphate. Dimethylallyl diphosphate + Isopentenyl diphosphate <=> Diphosphate + Geranyl diphosphate (R01658, EC 2.5.1.1). Catalysed by geranylgeranyl diphosphate synthase, type II: PDUR_18375.
(2) Geranyl diphosphate + Isopentenyl diphosphate <=> trans,trans-Farnesyl diphosphate. Geranyl diphosphate + Isopentenyl diphosphate <=> Diphosphate + trans,trans-Farnesyl diphosphate (R02003, EC 2.5.1.10). Catalysed by geranylgeranyl diphosphate synthase, type II: PDUR_18375.
(3) trans,trans-Farnesyl diphosphate + Isopentenyl diphosphate <=> Geranylgeranyl diphosphate. trans,trans-Farnesyl diphosphate + Isopentenyl diphosphate <=> Diphosphate + Geranylgeranyl diphosphate (R02061, EC 2.5.1.29). Catalysed by geranylgeranyl diphosphate synthase, type II: PDUR_18375.

[Proline biosynthesis, glutamate => proline (module M00015, complete in this genome)]
(1) L-Glutamate <=> L-Glutamyl 5-phosphate. ATP + L-Glutamate <=> ADP + L-Glutamyl 5-phosphate (R00239, EC 2.7.2.11). Catalysed by glutamate 5-kinase: PDUR_17210.
(2) L-Glutamyl 5-phosphate <=> L-Glutamate 5-semialdehyde. L-Glutamate 5-semialdehyde + Orthophosphate + NADP+ <=> L-Glutamyl 5-phosphate + NADPH + H+ (R03313, EC 1.2.1.41). Catalysed by glutamate-5-semialdehyde dehydrogenase: proA (PDUR_17215).
(3) L-Glutamate 5-semialdehyde <=> (S)-1-Pyrroline-5-carboxylate. L-Glutamate 5-semialdehyde <=> (S)-1-Pyrroline-5-carboxylate + H2O (R03314). Non-enzymatic.
(4) (S)-1-Pyrroline-5-carboxylate <=> L-Proline. L-Proline + NADP+ <=> (S)-1-Pyrroline-5-carboxylate + NADPH + H+ (R01251, EC 1.5.1.2). Catalysed by pyrroline-5-carboxylate reductase: PDUR_06400, PDUR_17220.

[UDP-Glc biosynthesis, Glc => UDP-Glc (module M00549, complete in this genome)]
(1) alpha-D-Glucose <=> alpha-D-Glucose 6-phosphate. Reaction R01786 (PDUR_00865), as in step 1 of module M00001.
(2) alpha-D-Glucose 6-phosphate <=> D-Glucose 1-phosphate. D-Glucose 1-phosphate <=> alpha-D-Glucose 6-phosphate (R00959, EC 5.4.2.2). Catalysed by phosphoglucomutase: PDUR_25370.
(3) D-Glucose 1-phosphate <=> UDP-glucose. UTP + D-Glucose 1-phosphate <=> Diphosphate + UDP-glucose (R00289, EC 2.7.7.9). Catalysed by UTP--glucose-1-phosphate uridylyltransferase: PDUR_06005, PDUR_24920.

[Pyruvate oxidation, pyruvate => acetyl-CoA (module M00307, complete in this genome)]
(1) Pyruvate + Thiamin diphosphate => 2-(alpha-Hydroxyethyl)thiamine diphosphate. Pyruvate + Thiamin diphosphate <=> 2-(alpha-Hydroxyethyl)thiamine diphosphate + CO2 (R00014, EC 1.2.4.1, 2.2.1.6). Catalysed by pyruvate dehydrogenase E1 component subunit alpha: PDUR_15620; pyruvate dehydrogenase E1 component subunit beta: PDUR_15615; acetolactate synthase I/II/III large subunit: PDUR_05190, PDUR_07755, PDUR_16810, PDUR_19715; acetolactate synthase I/III small subunit: PDUR_07760.
(2) 2-(alpha-Hydroxyethyl)thiamine diphosphate + Enzyme N6-(lipoyl)lysine <=> [Dihydrolipoyllysine-residue acetyltransferase] S-acetyldihydrolipoyllysine + Thiamin diphosphate (R03270, EC 1.2.4.1). Catalysed by pyruvate dehydrogenase E1 component subunit alpha: PDUR_15620; pyruvate dehydrogenase E1 component subunit beta: PDUR_15615.
(3) [Dihydrolipoyllysine-residue acetyltransferase] S-acetyldihydrolipoyllysine => Acetyl-CoA + Enzyme N6-(dihydrolipoyl)lysine. Acetyl-CoA + Enzyme N6-(dihydrolipoyl)lysine <=> CoA + [Dihydrolipoyllysine-residue acetyltransferase] S-acetyldihydrolipoyllysine (R02569, EC 2.3.1.12). Catalysed by pyruvate dehydrogenase E2 component (dihydrolipoyllysine-residue acetyltransferase): PDUR_15610, PDUR_22490.
  Alternative to steps 1-3: Pyruvate <=> Acetyl-CoA. Pyruvate + CoA + NAD+ <=> Acetyl-CoA + CO2 + NADH + H+ (R00209, EC 1.2.1.104). Catalysed by pyruvate dehydrogenase E1 component subunit alpha: PDUR_15620; pyruvate dehydrogenase E1 component subunit beta: PDUR_15615; dihydrolipoyl dehydrogenase: PDUR_15605, PDUR_17970, PDUR_22485; pyruvate dehydrogenase E2 component (dihydrolipoyllysine-residue acetyltransferase): PDUR_15610, PDUR_22490. Alternatively: 2 Reduced ferredoxin + Acetyl-CoA + CO2 + 2 H+ <=> 2 Oxidized ferredoxin + Pyruvate + CoA (R01196, EC 1.2.7.1). Catalysed by pyruvate ferredoxin oxidoreductase alpha subunit: PDUR_16010; pyruvate ferredoxin oxidoreductase gamma subunit: PDUR_16015.
(4) Enzyme N6-(dihydrolipoyl)lysine <=> Enzyme N6-(lipoyl)lysine. Reaction R07618 (PDUR_15605, PDUR_17970, PDUR_22485), as in step 6 of module M00009.

[Phosphatidylcholine (PC) biosynthesis, PE => PC (module M00091, complete in this genome)]
(1) Phosphatidylethanolamine <=> Phosphatidyl-N-methylethanolamine. S-Adenosyl-L-methionine + Phosphatidylethanolamine <=> S-Adenosyl-L-homocysteine + Phosphatidyl-N-methylethanolamine (R02056, EC 2.1.1.17). Catalysed by phosphatidylethanolamine/phosphatidyl-N-methylethanolamine N-methyltransferase: PDUR_18840.
(2) Phosphatidyl-N-methylethanolamine <=> Phosphatidyl-N-dimethylethanolamine. S-Adenosyl-L-methionine + Phosphatidyl-N-methylethanolamine <=> S-Adenosyl-L-homocysteine + Phosphatidyl-N-dimethylethanolamine (R03424, EC 2.1.1.71). Catalysed by phosphatidylethanolamine/phosphatidyl-N-methylethanolamine N-methyltransferase: PDUR_18840.
(3) Phosphatidyl-N-dimethylethanolamine <=> Phosphatidylcholine. S-Adenosyl-L-methionine + Phosphatidyl-N-dimethylethanolamine <=> S-Adenosyl-L-homocysteine + Phosphatidylcholine (R01320, EC 2.1.1.71). Catalysed by phosphatidylethanolamine/phosphatidyl-N-methylethanolamine N-methyltransferase: PDUR_18840.

[Phosphatidylethanolamine (PE) biosynthesis, PA => PS => PE (module M00093, complete in this genome)]
(1) Phosphatidate <=> CDP-diacylglycerol. CTP + Phosphatidate <=> Diphosphate + CDP-diacylglycerol (R01799, EC 2.7.7.41). Catalysed by phosphatidate cytidylyltransferase: PDUR_02990, PDUR_16395.
(2) CDP-diacylglycerol <=> Phosphatidylserine. CDP-diacylglycerol + L-Serine <=> CMP + Phosphatidylserine (R01800, EC 2.7.8.8). Catalysed by CDP-diacylglycerol---serine O-phosphatidyltransferase: PDUR_24590.
(3) Phosphatidylserine <=> Phosphatidylethanolamine. Phosphatidylserine <=> Phosphatidylethanolamine + CO2 (R02055, EC 4.1.1.65). Catalysed by phosphatidylserine decarboxylase: PDUR_21640.

[Arginine biosynthesis, ornithine => arginine (module M00844, complete in this genome)]
(1) Carbamoyl phosphate + L-Ornithine <=> L-Citrulline. Carbamoyl phosphate + L-Ornithine <=> Orthophosphate + L-Citrulline (R01398, EC 2.1.3.3). Catalysed by ornithine carbamoyltransferase: PDUR_13130, PDUR_25135.
(2) L-Citrulline + L-Aspartate <=> N-(L-Arginino)succinate. ATP + L-Citrulline + L-Aspartate <=> AMP + Diphosphate + N-(L-Arginino)succinate (R01954, EC 6.3.4.5). Catalysed by argininosuccinate synthase: PDUR_25130.
(3) N-(L-Arginino)succinate <=> L-Arginine + Fumarate. N-(L-Arginino)succinate <=> Fumarate + L-Arginine (R01086, EC 4.3.2.1). Catalysed by argininosuccinate lyase: PDUR_25125.

[Cysteine biosynthesis, serine => cysteine (module M00021, complete in this genome)]
(1) L-Serine <=> O-Acetyl-L-serine. L-Serine + Acetyl-CoA <=> O-Acetyl-L-serine + CoA (R00586, EC 2.3.1.30). Catalysed by serine O-acetyltransferase: PDUR_03285, PDUR_24560.
(2) O-Acetyl-L-serine + Hydrogen sulfide <=> L-Cysteine. O-Acetyl-L-serine + Hydrogen sulfide <=> L-Cysteine + Acetate (R00897, EC 2.5.1.47). Catalysed by cysteine synthase: PDUR_00330, PDUR_07150, PDUR_12155, PDUR_13295.

[Phosphate acetyltransferase-acetate kinase pathway, acetyl-CoA => acetate (module M00579, complete in this genome)]
(1) Acetyl-CoA <=> Acetyl phosphate. Acetyl-CoA + Orthophosphate <=> CoA + Acetyl phosphate (R00230, EC 2.3.1.8). Catalysed by putative phosphotransacetylase: PDUR_16140.
(2) Acetyl phosphate <=> Acetate. ATP + Acetate <=> ADP + Acetyl phosphate (R00315, EC 2.7.2.1). Catalysed by acetate kinase: PDUR_17235.

[GDP-L-Fuc biosynthesis, GDP-Man => GDP-L-Fuc (module M01016, complete in this genome)]
(1) GDP-mannose <=> GDP-4-dehydro-6-deoxy-D-mannose. GDP-mannose <=> GDP-4-dehydro-6-deoxy-D-mannose + H2O (R00888, EC 4.2.1.47). Catalysed by GDPmannose 4,6-dehydratase: PDUR_21285.
(2) GDP-4-dehydro-6-deoxy-D-mannose <=> GDP-L-fucose. GDP-L-fucose + NADP+ <=> GDP-4-dehydro-6-deoxy-D-mannose + NADPH + H+ (R05692, EC 1.1.1.271). Catalysed by GDP-L-fucose synthase: PDUR_21290.

[Cobalamin biosynthesis, anaerobic, uroporphyrinogen III => sirohydrochlorin => cobyrinate a,c-diamide (module M00924, partly present)]
(1) Uroporphyrinogen III <=> Precorrin 2. 2 S-Adenosyl-L-methionine + Uroporphyrinogen III <=> 2 S-Adenosyl-L-homocysteine + Precorrin 2 (R03194, EC 2.1.1.107). Catalysed by uroporphyrin-III C-methyltransferase: PDUR_13455; uroporphyrinogen III methyltransferase / synthase: PDUR_20930.
(2) Precorrin 2 <=> Sirohydrochlorin. Precorrin 2 + NAD+ <=> Sirohydrochlorin + NADH + H+ (R03947, EC 1.3.1.76). Catalysed by precorrin-2 dehydrogenase: PDUR_20940.
(3) Sirohydrochlorin <=> Cobalt-sirohydrochlorin. Sirohydrochlorin + Cobalt ion <=> Cobalt-sirohydrochlorin + 2 H+ (R05807, EC 4.99.1.3). Catalysed by sirohydrochlorin cobaltochelatase: PDUR_03790, PDUR_10110.
(4) Cobalt-sirohydrochlorin <=> Cobalt-factor III. Cobalt-sirohydrochlorin + S-Adenosyl-L-methionine <=> Cobalt-factor III + S-Adenosyl-L-homocysteine (R05808, EC 2.1.1.151). Catalysed by precorrin-2/cobalt-factor-2 C20-methyltransferase: PDUR_10135.
(5) Cobalt-factor III <=> Cobalt-precorrin 4. S-Adenosyl-L-methionine + Cobalt-factor III + Reduced acceptor <=> S-Adenosyl-L-homocysteine + Cobalt-precorrin 4 + Acceptor (R11580, EC 2.1.1.272). Catalysed by cobalt-factor III methyltransferase: PDUR_10105.
(6) Cobalt-precorrin 4 <=> Cobalt-precorrin 5A. Cobalt-precorrin 4 + S-Adenosyl-L-methionine <=> Cobalt-precorrin 5A + S-Adenosyl-L-homocysteine (R05810, EC 2.1.1.271). Catalysed by precorrin-4/cobalt-precorrin-4 C11-methyltransferase: PDUR_10140.
(7) Cobalt-precorrin 5A <=> Cobalt-precorrin 5B. Cobalt-precorrin 5A + H2O <=> Cobalt-precorrin 5B + Acetaldehyde (R07772, EC 3.7.1.12). Catalysed by cobalt-precorrin 5A hydrolase: PDUR_10145.
(8) Cobalt-precorrin 5B <=> Cobalt-precorrin 6. Cobalt-precorrin 5B + S-Adenosyl-L-methionine <=> Cobalt-precorrin 6 + S-Adenosyl-L-homocysteine (R07773, EC 2.1.1.195). Catalysed by cobalt-precorrin-5B (C1)-methyltransferase: PDUR_10125.
(9) Cobalt-precorrin 6 <=> Cobalt-dihydro-precorrin 6. Cobalt-precorrin 6 + NADH + H+ <=> Cobalt-dihydro-precorrin 6 + NAD+ (R05812, EC 1.3.1.106). Catalysed by precorrin-6A/cobalt-precorrin-6A reductase: PDUR_10115.
(10) Cobalt-dihydro-precorrin 6 <=> Cobalt-precorrin 7. Cobalt-dihydro-precorrin 6 + S-Adenosyl-L-methionine <=> Cobalt-precorrin 7 + S-Adenosyl-L-homocysteine + CO2 (R07774, EC 2.1.1.196). Catalysed by precorrin-6B C5,15-methyltransferase / cobalt-precorrin-6B C5,C15-methyltransferase: PDUR_10130.
(11) Cobalt-precorrin 7 <=> Cobalt-precorrin 8. Cobalt-precorrin 7 + S-Adenosyl-L-methionine <=> Cobalt-precorrin 8 + S-Adenosyl-L-homocysteine (R07775, EC 2.1.1.289). Catalysed by precorrin-6B C5,15-methyltransferase / cobalt-precorrin-6B C5,C15-methyltransferase: PDUR_10130.
(12) Cobalt-precorrin 8 <=> Cobyrinate (R05814, EC 5.4.99.60). Catalysed by precorrin-8X/cobalt-precorrin-8 methylmutase: PDUR_10120.
(13) Cobyrinate <=> Cob(II)yrinate a,c diamide. Cobyrinate + 2 L-Glutamine + 2 ATP + 2 H2O <=> Cob(II)yrinate a,c diamide + 2 L-Glutamate + 2 ADP + 2 Orthophosphate (R05815, EC 6.3.5.11). Catalysed by cobyrinic acid a,c-diamide synthase: PDUR_10150.

[Reductive pentose phosphate cycle (Calvin cycle) (module M00165, partly present)]
(1) CO2 + D-Ribulose 1,5-bisphosphate <=> 3-Phospho-D-glycerate. Reaction R00024. No gene is listed for this step.
(2) 3-Phospho-D-glycerate <=> 3-Phospho-D-glyceroyl phosphate. Reaction R01512 (pgk), as in step 7 of module M00001.
(3) 3-Phospho-D-glyceroyl phosphate <=> D-Glyceraldehyde 3-phosphate. Reaction R01061 (PDUR_00920), as in step 6 of module M00001.
(4) D-Glyceraldehyde 3-phosphate <=> Glycerone phosphate. Reaction R01015 (tpiA), as in step 5 of module M00001.
(5) D-Glyceraldehyde 3-phosphate + Glycerone phosphate <=> D-Fructose 1,6-bisphosphate. Reaction R01068 (PDUR_00610), as in step 4 of module M00001.
(6) D-Fructose 1,6-bisphosphate <=> D-Fructose 6-phosphate. D-Fructose 1,6-bisphosphate + H2O <=> D-Fructose 6-phosphate + Orthophosphate (R00762, EC 3.1.3.11). Catalysed by fructose-1,6-bisphosphatase II: glpX (PDUR_06530).
(7) D-Fructose 6-phosphate + D-Glyceraldehyde 3-phosphate <=> D-Erythrose 4-phosphate + D-Xylulose 5-phosphate. Reaction R01067 (PDUR_07325), as in step 8 of module M00004.
(8) D-Erythrose 4-phosphate + Glycerone phosphate <=> Sedoheptulose 1,7-bisphosphate. Sedoheptulose 1,7-bisphosphate <=> Glycerone phosphate + D-Erythrose 4-phosphate (R01829, EC 4.1.2.13). Catalysed by fructose-bisphosphate aldolase, class II: PDUR_00610.
(9) From the product of step 7: D-Erythrose 4-phosphate + D-Fructose 6-phosphate <=> Sedoheptulose 7-phosphate + D-Glyceraldehyde 3-phosphate. Reaction R08575 (PDUR_12945), as in step 7 of module M00004.
(10) From the product of step 8: Sedoheptulose 1,7-bisphosphate <=> Sedoheptulose 7-phosphate. Reaction R01845. No gene is listed for this step.
(11) Sedoheptulose 7-phosphate + D-Glyceraldehyde 3-phosphate <=> D-Ribose 5-phosphate + D-Xylulose 5-phosphate. Reaction R01641 (PDUR_07325), as in step 6 of module M00004.
(12) D-Ribose 5-phosphate <=> D-Ribulose 5-phosphate. Reaction R01056 (PDUR_12965, PDUR_16885, PDUR_06935), as in step 5 of module M00004.
(13) From the product of step 11: D-Xylulose 5-phosphate <=> D-Ribulose 5-phosphate. Reaction R01529 (PDUR_12790), as in step 4 of module M00004.
(14) D-Ribulose 5-phosphate <=> D-Ribulose 1,5-bisphosphate. Reaction R01523. No gene is listed for this step.

[Lysine biosynthesis, succinyl-DAP pathway, aspartate => lysine (module M00016, partly present)]
(1) L-Aspartate <=> 4-Phospho-L-aspartate. Reaction R00480 (PDUR_16265, PDUR_18475), as in step 1 of module M00017.
(2) 4-Phospho-L-aspartate <=> L-Aspartate 4-semialdehyde. Reaction R02291 (PDUR_17825), as in step 2 of module M00017.
(3) L-Aspartate 4-semialdehyde <=> (2S,4S)-4-Hydroxy-2,3,4,5-tetrahydrodipicolinate. Reaction R10147 (PDUR_16260, PDUR_23760), as in step 3 of module M00527.
(4) (2S,4S)-4-Hydroxy-2,3,4,5-tetrahydrodipicolinate <=> 2,3,4,5-Tetrahydrodipicolinate. Reaction R04198 (PDUR_17325), as in step 4 of module M00527. Alternatively: Reaction R04199 (PDUR_17325), as in step 4 of module M00527.
(5) 2,3,4,5-Tetrahydrodipicolinate <=> N-Succinyl-2-L-amino-6-oxoheptanedioate. Reaction R04365. No gene is listed for this step.
(6) N-Succinyl-2-L-amino-6-oxoheptanedioate <=> N-Succinyl-LL-2,6-diaminoheptanedioate. N-Succinyl-LL-2,6-diaminoheptanedioate + 2-Oxoglutarate <=> N-Succinyl-2-L-amino-6-oxoheptanedioate + L-Glutamate (R04475, EC 2.6.1.17). Catalysed by acetylornithine/N-succinyldiaminopimelate aminotransferase: PDUR_25140.
(7) N-Succinyl-LL-2,6-diaminoheptanedioate <=> LL-2,6-Diaminoheptanedioate. N-Succinyl-LL-2,6-diaminoheptanedioate + H2O <=> Succinate + LL-2,6-Diaminoheptanedioate (R02734, EC 3.5.1.18). Catalysed by succinyl-diaminopimelate desuccinylase: PDUR_01445, PDUR_23770.
(8) LL-2,6-Diaminoheptanedioate <=> meso-2,6-Diaminoheptanedioate. Reaction R02735 (PDUR_12690), as in step 6 of module M00527.
(9) meso-2,6-Diaminoheptanedioate <=> L-Lysine. Reaction R00451 (PDUR_17770), as in step 7 of module M00527.

[Heme biosynthesis, plants and bacteria, glutamate => heme (module M00121, partly present)]
(1) L-Glutamate <=> L-Glutamyl-tRNA(Glu). tRNA(Glu) + L-Glutamate + ATP <=> L-Glutamyl-tRNA(Glu) + Diphosphate + AMP (R05578, EC 6.1.1.17, 6.1.1.24). Catalysed by glutamyl-tRNA synthetase: PDUR_13670; nondiscriminating glutamyl-tRNA synthetase: PDUR_24565.
(2) L-Glutamyl-tRNA(Glu) <=> (S)-4-Amino-5-oxopentanoate. Reaction R04109 (PDUR_20950), as in step 1 of module M00926.
(3) (S)-4-Amino-5-oxopentanoate <=> 5-Aminolevulinate. Reaction R02272 (PDUR_03340, PDUR_20910), as in step 2 of module M00926.
(4) 5-Aminolevulinate <=> Porphobilinogen. Reaction R00036 (PDUR_20915), as in step 3 of module M00926.
(5) Porphobilinogen <=> Hydroxymethylbilane. Reaction R00084 (PDUR_20935), as in step 4 of module M00926.
(6) Hydroxymethylbilane <=> Uroporphyrinogen III. Reaction R03165 (PDUR_25690, PDUR_20930), as in step 5 of module M00926.
(7) Uroporphyrinogen III <=> Coproporphyrinogen III. Reaction R03197 (PDUR_06390, PDUR_10950), as in step 6 of module M00926.
(8) Coproporphyrinogen III <=> Protoporphyrinogen IX. Reaction R03220 or R06895. No gene is listed for this step.
(9) Protoporphyrinogen IX <=> Protoporphyrin. Protoporphyrinogen IX + 3 Oxygen <=> Protoporphyrin + 3 Hydrogen peroxide (R03222, EC 1.3.3.4). Catalysed by protoporphyrinogen/coproporphyrinogen III oxidase: PDUR_10960.
(10) Protoporphyrin <=> Heme. Protoporphyrin + Fe2+ <=> Heme + 2 H+ (R00310, EC 4.98.1.1). Catalysed by protoporphyrin/coproporphyrin ferrochelatase: PDUR_10955.

[Cobalamin biosynthesis, cobyrinate a,c-diamide => cobalamin (module M00122, partly present)]
(1) Cob(II)yrinate a,c diamide <=> Adenosyl cobyrinate a,c diamide. 2 ATP + 2 Cob(II)yrinate a,c diamide + [Reduced NADPH---hemoprotein reductase] <=> 2 Triphosphate + 2 Adenosyl cobyrinate a,c diamide + [Oxidized NADPH---hemoprotein reductase] (R12184, EC 2.5.1.17). Catalysed by cob(I)alamin adenosyltransferase: PDUR_09315; cob(I)alamin adenosyltransferase: PDUR_10155.
(2) Adenosyl cobyrinate a,c diamide <=> Adenosyl cobyrinate hexaamide. Adenosyl cobyrinate a,c diamide + 4 L-Glutamine + 4 ATP + 4 H2O <=> Adenosyl cobyrinate hexaamide + 4 L-Glutamate + 4 Orthophosphate + 4 ADP (R05225, EC 6.3.5.10). Catalysed by adenosylcobyric acid synthase: PDUR_10185.
(3) Adenosyl cobyrinate hexaamide <=> Adenosyl cobinamide. ATP + Adenosyl cobyrinate hexaamide + (R)-1-Aminopropan-2-ol <=> ADP + Orthophosphate + Adenosyl cobinamide (R07302, EC 6.3.1.10). Catalysed by adenosylcobinamide-phosphate synthase: PDUR_10165.
(4) Adenosyl cobinamide <=> Adenosyl cobinamide phosphate. Adenosyl cobinamide + ATP <=> Adenosyl cobinamide phosphate + ADP (R05221, EC 2.7.1.156). Catalysed by adenosylcobinamide kinase / adenosylcobinamide-phosphate guanylyltransferase: PDUR_10160. Alternatively: Adenosyl cobinamide + GTP <=> Adenosyl cobinamide phosphate + GDP (R06558, EC 2.7.1.156). Catalysed by adenosylcobinamide kinase / adenosylcobinamide-phosphate guanylyltransferase: PDUR_10160.
  Alternative to steps 3-4: Adenosyl cobyrinate hexaamide <=> Adenosyl cobinamide phosphate. Adenosyl cobyrinate hexaamide + D-1-Aminopropan-2-ol O-phosphate + ATP <=> Adenosyl cobinamide phosphate + ADP + Orthophosphate (R06529, EC 6.3.1.10). Catalysed by adenosylcobinamide-phosphate synthase: PDUR_10165.
(5) Adenosyl cobinamide phosphate <=> Adenosine-GDP-cobinamide. Adenosyl cobinamide phosphate + GTP <=> Adenosine-GDP-cobinamide + Diphosphate (R05222, EC 2.7.7.62). Catalysed by adenosylcobinamide kinase / adenosylcobinamide-phosphate guanylyltransferase: PDUR_10160.
(6) New starting compound: Dimethylbenzimidazole <=> N1-(5-Phospho-alpha-D-ribosyl)-5,6-dimethylbenzimidazole. Nicotinate D-ribonucleotide + Dimethylbenzimidazole <=> Nicotinate + N1-(5-Phospho-alpha-D-ribosyl)-5,6-dimethylbenzimidazole + H+ (R04148, EC 2.4.2.21). Catalysed by nicotinate-nucleotide--dimethylbenzimidazole phosphoribosyltransferase: PDUR_10100.
(7) N1-(5-Phospho-alpha-D-ribosyl)-5,6-dimethylbenzimidazole <=> alpha-Ribazole. Reaction R04594. No gene is listed for this step.
(8) Adenosine-GDP-cobinamide + alpha-Ribazole <=> Cobamide coenzyme. Cobamide coenzyme + GMP <=> Adenosine-GDP-cobinamide + alpha-Ribazole (R05223, EC 2.7.8.26). Catalysed by adenosylcobinamide-GDP ribazoletransferase: PDUR_10170.

[Reductive citrate cycle (Arnon-Buchanan cycle) (module M00173, partly present)]
(1) Acetyl-CoA <=> Pyruvate. Reaction R01196 (PDUR_16010, PDUR_16015), as in the alternative to steps 1-3 of module M00307.
(2) Pyruvate <=> Phosphoenolpyruvate. ATP + Pyruvate + Orthophosphate <=> AMP + Phosphoenolpyruvate + Diphosphate (R00206, EC 2.7.9.1). Catalysed by pyruvate, orthophosphate dikinase: PDUR_06555.
(3) Phosphoenolpyruvate <=> Oxaloacetate. Orthophosphate + Oxaloacetate <=> H2O + Phosphoenolpyruvate + CO2 (R00345, EC 4.1.1.31). Catalysed by phosphoenolpyruvate carboxylase: PDUR_24035.
(4) Oxaloacetate <=> (S)-Malate. Reaction R00342. No gene is listed for this step.
(5) (S)-Malate <=> Fumarate. Reaction R01082 (PDUR_09880, PDUR_08715), as in step 9 of module M00009.
(6) Fumarate <=> Succinate. Reaction R02164 (sdhA, sdhB, PDUR_21925), as in step 8 of module M00009.
(7) Succinate <=> Succinyl-CoA. Reaction R00405 (PDUR_16635, sucC), as in step 7 of module M00009.
(8) Succinyl-CoA <=> 2-Oxoglutarate. Reaction R01197. No gene is listed for this step.
(9) 2-Oxoglutarate <=> Isocitrate. Reaction R00267 (PDUR_09835), as in step 3 of module M00009.
(10) Isocitrate <=> cis-Aconitate. Reaction R01900 (PDUR_03290), as in step 2 of module M00009.
(11) cis-Aconitate <=> Citrate. Reaction R01325 (PDUR_03290), as in step 2 of module M00009.
(12) Citrate <=> (3S)-Citryl-CoA. Reaction R01322. No gene is listed for this step.
(13) (3S)-Citryl-CoA <=> Oxaloacetate + Acetyl-CoA. Reaction R00354. No gene is listed for this step.

[Riboflavin biosynthesis, plants and bacteria, GTP => riboflavin/FMN/FAD (module M00125, partly present)]
(1) GTP <=> 2,5-Diamino-6-(5-phospho-D-ribosylamino)pyrimidin-4(3H)-one. GTP + 4 H2O <=> Formate + 2,5-Diamino-6-(5-phospho-D-ribosylamino)pyrimidin-4(3H)-one + 2 Orthophosphate (R00425, EC 3.5.4.25). Catalysed by GTP cyclohydrolase II: PDUR_15085; 3,4-dihydroxy 2-butanone 4-phosphate synthase / GTP cyclohydrolase II: PDUR_17735.
(2) 2,5-Diamino-6-(5-phospho-D-ribosylamino)pyrimidin-4(3H)-one <=> 5-Amino-6-(5'-phosphoribosylamino)uracil. 2,5-Diamino-6-(5-phospho-D-ribosylamino)pyrimidin-4(3H)-one + H2O <=> 5-Amino-6-(5'-phosphoribosylamino)uracil + Ammonia (R03459, EC 3.5.4.26). Catalysed by diaminohydroxyphosphoribosylaminopyrimidine deaminase / 5-amino-6-(5-phosphoribosylamino)uracil reductase: PDUR_17745.
(3) 5-Amino-6-(5'-phosphoribosylamino)uracil <=> 5-Amino-6-(5'-phospho-D-ribitylamino)uracil. 5-Amino-6-(5'-phospho-D-ribitylamino)uracil + NADP+ <=> 5-Amino-6-(5'-phosphoribosylamino)uracil + NADPH + H+ (R03458, EC 1.1.1.193). Catalysed by diaminohydroxyphosphoribosylaminopyrimidine deaminase / 5-amino-6-(5-phosphoribosylamino)uracil reductase: PDUR_17745.
(4) 5-Amino-6-(5'-phospho-D-ribitylamino)uracil <=> 5-Amino-6-(1-D-ribitylamino)uracil. Reaction R07280. No gene is listed for this step.
(5) New starting compound: D-Ribulose 5-phosphate <=> L-3,4-Dihydroxybutan-2-one 4-phosphate. D-Ribulose 5-phosphate <=> L-3,4-Dihydroxybutan-2-one 4-phosphate + Formate (R07281, EC 4.1.99.12). Catalysed by 3,4-dihydroxy 2-butanone 4-phosphate synthase / GTP cyclohydrolase II: PDUR_17735.
(6) 5-Amino-6-(1-D-ribitylamino)uracil + L-3,4-Dihydroxybutan-2-one 4-phosphate <=> 6,7-Dimethyl-8-(D-ribityl)lumazine. 5-Amino-6-(1-D-ribitylamino)uracil + L-3,4-Dihydroxybutan-2-one 4-phosphate <=> 6,7-Dimethyl-8-(D-ribityl)lumazine + 2 H2O + Orthophosphate (R04457, EC 2.5.1.78). Catalysed by 6,7-dimethyl-8-ribityllumazine synthase: ribH (PDUR_17730).
(7) 6,7-Dimethyl-8-(D-ribityl)lumazine <=> Riboflavin. 2 6,7-Dimethyl-8-(D-ribityl)lumazine <=> Riboflavin + 5-Amino-6-(1-D-ribitylamino)uracil (R00066, EC 2.5.1.9). Catalysed by riboflavin synthase: PDUR_17740.
(8) Riboflavin <=> FMN. ATP + Riboflavin <=> ADP + FMN (R00549, EC 2.7.1.26). Catalysed by riboflavin kinase / FMN adenylyltransferase: PDUR_16305.
(9) FMN <=> FAD. ATP + FMN <=> Diphosphate + FAD (R00161, EC 2.7.7.2). Catalysed by riboflavin kinase / FMN adenylyltransferase: PDUR_16305.

[Pimeloyl-ACP biosynthesis, BioC-BioH pathway, malonyl-ACP => pimeloyl-ACP (module M00572, partly present)]
(1) Malonyl-[acyl-carrier protein] <=> Malonyl-[acp] methyl ester. Reaction R09543. No gene is listed for this step.
(2) Malonyl-[acp] methyl ester <=> 3-Ketoglutaryl-[acp] methyl ester. Malonyl-[acp] methyl ester + Malonyl-[acyl-carrier protein] <=> 3-Ketoglutaryl-[acp] methyl ester + CO2 + Acyl-carrier protein (R10115, EC 2.3.1.179). Catalysed by 3-oxoacyl-[acyl-carrier-protein] synthase II: PDUR_13570, PDUR_21505.
(3) 3-Ketoglutaryl-[acp] methyl ester <=> 3-Hydroxyglutaryl-[acp] methyl ester. 3-Ketoglutaryl-[acp] methyl ester + NADPH + H+ <=> 3-Hydroxyglutaryl-[acp] methyl ester + NADP+ (R10116, EC 1.1.1.100). Catalysed by 3-oxoacyl-[acyl-carrier protein] reductase: PDUR_08185, PDUR_08325, PDUR_10340, PDUR_13560, PDUR_14095, PDUR_16215, PDUR_20445, PDUR_22915, PDUR_23775, PDUR_26355, PDUR_27320.
(4) 3-Hydroxyglutaryl-[acp] methyl ester <=> Enoylglutaryl-[acp] methyl ester. 3-Hydroxyglutaryl-[acp] methyl ester <=> Enoylglutaryl-[acp] methyl ester + H2O (R10117, EC 4.2.1.59). Catalysed by 3-hydroxyacyl-[acyl-carrier-protein] dehydratase: PDUR_14275, PDUR_25375.
(5) Enoylglutaryl-[acp] methyl ester <=> Glutaryl-[acp] methyl ester. Enoylglutaryl-[acp] methyl ester + NADPH + H+ <=> Glutaryl-[acp] methyl ester + NADP+ (R10118, EC 1.3.1.10). Catalysed by enoyl-[acyl-carrier protein] reductase I: PDUR_03315.
(6) Glutaryl-[acp] methyl ester <=> 3-Ketopimeloyl-[acp] methyl ester. Glutaryl-[acp] methyl ester + Malonyl-[acyl-carrier protein] <=> 3-Ketopimeloyl-[acp] methyl ester + CO2 + Acyl-carrier protein (R10119, EC 2.3.1.179). Catalysed by 3-oxoacyl-[acyl-carrier-protein] synthase II: PDUR_13570, PDUR_21505.
(7) 3-Ketopimeloyl-[acp] methyl ester <=> 3-Hydroxypimeloyl-[acp] methyl ester. 3-Ketopimeloyl-[acp] methyl ester + NADPH + H+ <=> 3-Hydroxypimeloyl-[acp] methyl ester + NADP+ (R10120, EC 1.1.1.100). Catalysed by 3-oxoacyl-[acyl-carrier protein] reductase: PDUR_08185, PDUR_08325, PDUR_10340, PDUR_13560, PDUR_14095, PDUR_16215, PDUR_20445, PDUR_22915, PDUR_23775, PDUR_26355, PDUR_27320.
(8) 3-Hydroxypimeloyl-[acp] methyl ester <=> Enoylpimeloyl-[acp] methyl ester. 3-Hydroxypimeloyl-[acp] methyl ester <=> Enoylpimeloyl-[acp] methyl ester + H2O (R10121, EC 4.2.1.59). Catalysed by 3-hydroxyacyl-[acyl-carrier-protein] dehydratase: PDUR_14275, PDUR_25375.
(9) Enoylpimeloyl-[acp] methyl ester <=> Pimeloyl-[acyl-carrier protein] methyl ester. Enoylpimeloyl-[acp] methyl ester + NADPH + H+ <=> Pimeloyl-[acyl-carrier protein] methyl ester + NADP+ (R10122, EC 1.3.1.10). Catalysed by enoyl-[acyl-carrier protein] reductase I: PDUR_03315.
(10) Pimeloyl-[acyl-carrier protein] methyl ester <=> Pimeloyl-[acyl-carrier protein]. Reaction R09725. No gene is listed for this step.
